# Metabolic pathways - Stutzerimonas stutzeri ATCC 17588 = LMG 11199 (part 4 of 8)
KEGG pathway psz01100
Organism: Stutzerimonas stutzeri ATCC 17588 = LMG 11199 (Prokaryotes > Bacteria > other Gammaproteobacteria > Stutzerimonas)
Genes are placed on KEGG's reference pathway by orthology. The organism may not use every step.

Catechol ortho-cleavage, catechol => 3-oxoadipate (module M00568, complete in this genome)
3) (S)-5-Oxo-2,5-dihydrofuran-2-acetate <=> 2-Oxo-2,3-dihydrofuran-5-acetate (R06990, EC 5.3.3.4). Catalysed by muconolactone D-isomerase: catC (PSTAB_1583).
4) 2-Oxo-2,3-dihydrofuran-5-acetate <=> 3-Oxoadipate. 2-Oxo-2,3-dihydrofuran-5-acetate + H2O <=> 3-Oxoadipate (R02991, EC 3.1.1.24). Catalysed by 3-oxoadipate enol-lactonase: pcaD (PSTAB_1166).

Leucine biosynthesis, 2-oxoisovalerate => 2-oxoisocaproate (module M00432, complete in this genome)
1) 3-Methyl-2-oxobutanoic acid + Acetyl-CoA <=> alpha-Isopropylmalate. alpha-Isopropylmalate + CoA <=> Acetyl-CoA + 3-Methyl-2-oxobutanoic acid + H2O (R01213, EC 2.3.3.13). Catalysed by 2-isopropylmalate synthase: leuA (PSTAB_3061), PSTAB_3288.
2) alpha-Isopropylmalate => (2R,3S)-3-Isopropylmalate. alpha-Isopropylmalate <=> 2-Isopropylmaleate + H2O (R03968, EC 4.2.1.33). Catalysed by 3-isopropylmalate/(R)-2-methylmalate dehydratase large subunit: leuC (PSTAB_1667); 3-isopropylmalate/(R)-2-methylmalate dehydratase small subunit: leuD (PSTAB_1668). Then: (2R,3S)-3-Isopropylmalate <=> 2-Isopropylmaleate + H2O (R04001, EC 4.2.1.33). Catalysed by 3-isopropylmalate/(R)-2-methylmalate dehydratase large subunit: leuC; 3-isopropylmalate/(R)-2-methylmalate dehydratase small subunit: leuD.
3) (2R,3S)-3-Isopropylmalate <=> 4-Methyl-2-oxopentanoate. (2R,3S)-3-Isopropylmalate + NAD+ <=> (2S)-2-Isopropyl-3-oxosuccinate + NADH + H+ (R04426, EC 1.1.1.85). Catalysed by 3-isopropylmalate dehydrogenase: leuB (PSTAB_1670). Then: 4-Methyl-2-oxopentanoate + CO2 <=> (2S)-2-Isopropyl-3-oxosuccinate (R01652). Non-enzymatic.

dTDP-L-Rha biosynthesis, Glc-1P => dTDP-L-Rha (module M00793, complete in this genome)
1) D-Glucose 1-phosphate <=> dTDP-glucose. dTTP + D-Glucose 1-phosphate <=> Diphosphate + dTDP-glucose (R02328, EC 2.7.7.24). Catalysed by glucose-1-phosphate thymidylyltransferase: PSTAB_0092.
2) dTDP-glucose <=> dTDP-4-oxo-6-deoxy-D-glucose. dTDP-glucose <=> dTDP-4-oxo-6-deoxy-D-glucose + H2O (R06513, EC 4.2.1.46). Catalysed by dTDP-glucose 4,6-dehydratase: rfbB (PSTAB_0093).
3) dTDP-4-oxo-6-deoxy-D-glucose <=> dTDP-4-dehydro-beta-L-rhamnose (R06514, EC 5.1.3.13). Catalysed by dTDP-4-dehydrorhamnose 3,5-epimerase: PSTAB_0091.
4) dTDP-4-dehydro-beta-L-rhamnose <=> dTDP-L-rhamnose. dTDP-L-rhamnose + NADP+ <=> dTDP-4-dehydro-beta-L-rhamnose + NADPH + H+ (R02777, EC 1.1.1.133). Catalysed by dTDP-4-dehydrorhamnose reductase: PSTAB_0090, PSTAB_0701, PSTAB_2921, PSTAB_3333.

Lipoic acid biosynthesis, plants and bacteria, octanoyl-ACP => dihydrolipoyl-E2/H (module M00881, complete in this genome)
1) Octanoyl-[acp] <=> [Lipoyl-carrier protein E2]-N6-octanoyl-L-lysine. Octanoyl-[acp] + Lipoyl-carrier protein E2 <=> [Lipoyl-carrier protein E2]-N6-octanoyl-L-lysine + Acyl-carrier protein (R12427, EC 2.3.1.181). Catalysed by lipoyl(octanoyl) transferase: lipB (PSTAB_3730).
2) [Lipoyl-carrier protein E2]-N6-octanoyl-L-lysine <=> Enzyme N6-(dihydrolipoyl)lysine. [Lipoyl-carrier protein E2]-N6-octanoyl-L-lysine + [Fe-S] cluster scaffold protein carrying a [4Fe-4S]2+ cluster + 2 S-Adenosyl-L-methionine + 2 Reduced [2Fe-2S] ferredoxin + 8 H+ <=> Enzyme N6-(dihydrolipoyl)lysine + [Fe-S] cluster scaffold protein + 2 Hydrogen sulfide + 4 Fe2+ + 2 L-Methionine + 2 5'-Deoxyadenosine + 2 Oxidized [2Fe-2S] ferredoxin (R12423, EC 2.8.1.8). Catalysed by lipoyl synthase: lipA (PSTAB_3729).
3) From the substrate of step 1: Octanoyl-[acp] <=> [Glycine cleavage system H]-N6-octanoyl-L-lysine. Octanoyl-[acp] + Glycine cleavage system H <=> [Glycine cleavage system H]-N6-octanoyl-L-lysine + Acyl-carrier protein (R12428, EC 2.3.1.181). Catalysed by lipoyl(octanoyl) transferase: lipB.
4) [Glycine cleavage system H]-N6-octanoyl-L-lysine <=> Dihydrolipoylprotein. [Glycine cleavage system H]-N6-octanoyl-L-lysine + [Fe-S] cluster scaffold protein carrying a [4Fe-4S]2+ cluster + 2 S-Adenosyl-L-methionine + 2 Reduced [2Fe-2S] ferredoxin + 8 H+ <=> Dihydrolipoylprotein + [Fe-S] cluster scaffold protein + 2 Hydrogen sulfide + 4 Fe2+ + 2 L-Methionine + 2 5'-Deoxyadenosine + 2 Oxidized [2Fe-2S] ferredoxin (R12424, EC 2.8.1.8). Catalysed by lipoyl synthase: lipA.

Guanine ribonucleotide degradation, GMP => Urate (module M00959, complete in this genome)
1) GMP <=> Guanosine. GMP + H2O <=> Guanosine + Orthophosphate (R01227, EC 3.1.3.5, 3.1.3.-). Catalysed by 5'-nucleotidase: ushA; 5'/3'-nucleotidase: surE; GMP/IMP 5'-nucleotidase: PSTAB_0349.
2) Guanosine <=> Guanine. Guanosine + Orthophosphate <=> Guanine + alpha-D-Ribose 1-phosphate (R02147, EC 2.4.2.1). Catalysed by purine-nucleoside/S-methyl-5'-thioadenosine phosphorylase / adenosine deaminase: PSTAB_3607; purine/pyrimidine-nucleoside phosphorylase: yaiE.
3) Guanine <=> Xanthine. Guanine + H2O <=> Xanthine + Ammonia (R01676, EC 3.5.4.3). Catalysed by guanine deaminase: guaD (PSTAB_3131).
4) Xanthine <=> Urate. Reaction R02103 (PSTAB_0820, PSTAB_0819, xdhA, xdhB, PSTAB_0818), as in step 7 of module M00958.

UDP-MurNAc biosynthesis, anhMurNAc => UDP-MurNAc (module M00996, complete in this genome)
1) 1,6-Anhydro-N-acetyl-beta-muramate <=> N-Acetylmuramic acid 6-phosphate. ATP + 1,6-Anhydro-N-acetyl-beta-muramate + H2O <=> ADP + N-Acetylmuramic acid 6-phosphate (R12755, EC 2.7.1.170). Catalysed by anhydro-N-acetylmuramic acid kinase: ydhH (PSTAB_0652).
2) N-Acetylmuramic acid 6-phosphate <=> N-Acetylmuramate. N-Acetylmuramic acid 6-phosphate + H2O <=> N-Acetylmuramate + Orthophosphate (R11785, EC 3.1.3.105). Catalysed by N-acetyl-D-muramate 6-phosphate phosphatase: gph (PSTAB_2204).
3) N-Acetylmuramate <=> N-Acetylmuramic acid alpha-1-phosphate. N-Acetylmuramate + ATP <=> N-Acetylmuramic acid alpha-1-phosphate + ADP (R11024, EC 2.7.1.221). Catalysed by N-acetylmuramate 1-kinase: PSTAB_0625.
4) N-Acetylmuramic acid alpha-1-phosphate <=> UDP-N-acetylmuramate. N-Acetylmuramic acid alpha-1-phosphate + UTP <=> UDP-N-acetylmuramate + Diphosphate (R11025, EC 2.7.7.99). Catalysed by N-acetyl-alpha-D-muramate 1-phosphate uridylyltransferase: PSTAB_0626.

Zeaxanthin biosynthesis, lycopene => beta-carotene => zeaxanthin (module M01045, complete in this genome)
1) Lycopene <=> gamma-Carotene (R05341, EC 5.5.1.19). Catalysed by lycopene beta-cyclase: PSTAB_3825.
2) gamma-Carotene <=> beta-Carotene (R03824, EC 5.5.1.19). Catalysed by lycopene beta-cyclase: PSTAB_3825.
3) beta-Carotene => beta-Cryptoxanthin. beta-Carotene + 2 Reduced ferredoxin + H+ + Oxygen <=> beta-Cryptoxanthin + 2 Oxidized ferredoxin + H2O (R07558, EC 1.14.15.24). Catalysed by beta-carotene 3-hydroxylase: crtZ (PSTAB_3822).
4) beta-Cryptoxanthin => Zeaxanthin. beta-Cryptoxanthin + 2 Reduced ferredoxin + H+ + Oxygen <=> Zeaxanthin + 2 Oxidized ferredoxin + H2O (R07559, EC 1.14.15.24). Catalysed by beta-carotene 3-hydroxylase: crtZ.

Serine biosynthesis, glycerate-3P => serine (module M00020, complete in this genome)
1) 3-Phospho-D-glycerate <=> 3-Phosphonooxypyruvate. 3-Phospho-D-glycerate + NAD+ <=> 3-Phosphonooxypyruvate + NADH + H+ (R01513, EC 1.1.1.95). Catalysed by D-3-phosphoglycerate dehydrogenase / 2-oxoglutarate reductase: serA (PSTAB_0429).
2) 3-Phosphonooxypyruvate <=> O-Phospho-L-serine. O-Phospho-L-serine + 2-Oxoglutarate <=> 3-Phosphonooxypyruvate + L-Glutamate (R04173, EC 2.6.1.52). Catalysed by phosphoserine aminotransferase: serC.
3) O-Phospho-L-serine <=> L-Serine. O-Phospho-L-serine + H2O <=> L-Serine + Orthophosphate (R00582, EC 3.1.3.3). Catalysed by phosphoserine phosphatase: serB (PSTAB_3760); phosphoserine / homoserine phosphotransferase: thrH.

Phenylalanine biosynthesis, chorismate => phenylpyruvate => phenylalanine (module M00024, complete in this genome)
1) Chorismate <=> Prephenate (R01715, EC 5.4.99.5). Catalysed by chorismate mutase / prephenate dehydratase: pheA (PSTAB_2221).
2) Prephenate <=> Phenylpyruvate. Prephenate <=> Phenylpyruvate + H2O + CO2 (R01373, EC 4.2.1.51). Catalysed by chorismate mutase / prephenate dehydratase: pheA.
3) Phenylpyruvate <=> L-Phenylalanine. L-Phenylalanine + 2-Oxoglutarate <=> Phenylpyruvate + L-Glutamate (R00694, EC 2.6.1.1, 2.6.1.57, 2.6.1.9). Catalysed by aspartate aminotransferase: phhC; histidinol-phosphate aminotransferase: hisC; aromatic-amino-acid transaminase: aspC.

C10-C20 isoprenoid biosynthesis, bacteria (module M00364, complete in this genome)
1) Dimethylallyl diphosphate + Isopentenyl diphosphate <=> Geranyl diphosphate. Dimethylallyl diphosphate + Isopentenyl diphosphate <=> Diphosphate + Geranyl diphosphate (R01658, EC 2.5.1.1). Catalysed by geranylgeranyl diphosphate synthase, type II: ispA (PSTAB_3664), PSTAB_3828.
2) Geranyl diphosphate + Isopentenyl diphosphate <=> trans,trans-Farnesyl diphosphate. Geranyl diphosphate + Isopentenyl diphosphate <=> Diphosphate + trans,trans-Farnesyl diphosphate (R02003, EC 2.5.1.10). Catalysed by geranylgeranyl diphosphate synthase, type II: ispA, PSTAB_3828.
3) trans,trans-Farnesyl diphosphate + Isopentenyl diphosphate <=> Geranylgeranyl diphosphate. trans,trans-Farnesyl diphosphate + Isopentenyl diphosphate <=> Diphosphate + Geranylgeranyl diphosphate (R02061, EC 2.5.1.29). Catalysed by geranylgeranyl diphosphate synthase, type II: ispA, PSTAB_3828.

Tyrosine biosynthesis, chorismate => arogenate => tyrosine (module M00040, complete in this genome)
1) Chorismate <=> Prephenate. Reaction R01715 (pheA), as in step 1 of module M00024.
2) Prephenate <=> L-Arogenate. Oxaloacetate + L-Arogenate <=> L-Aspartate + Prephenate (R01731, EC 2.6.1.57). Catalysed by aromatic-amino-acid transaminase: aspC.
3) L-Arogenate <=> L-Tyrosine. L-Arogenate + NAD+ <=> L-Tyrosine + CO2 + NADH + H+ (R00732, EC 1.3.1.43). Catalysed by cyclohexadieny/prephenate dehydrogenase / 3-phosphoshikimate 1-carboxyvinyltransferase: PSTAB_2219.

Proline biosynthesis, glutamate => proline (module M00015, complete in this genome)
1) L-Glutamate <=> L-Glutamyl 5-phosphate. ATP + L-Glutamate <=> ADP + L-Glutamyl 5-phosphate (R00239, EC 2.7.2.11). Catalysed by glutamate 5-kinase: proB (PSTAB_0861).
2) L-Glutamyl 5-phosphate <=> L-Glutamate 5-semialdehyde. L-Glutamate 5-semialdehyde + Orthophosphate + NADP+ <=> L-Glutamyl 5-phosphate + NADPH + H+ (R03313, EC 1.2.1.41). Catalysed by glutamate-5-semialdehyde dehydrogenase: proA (PSTAB_3740).
3) L-Glutamate 5-semialdehyde <=> (S)-1-Pyrroline-5-carboxylate. L-Glutamate 5-semialdehyde <=> (S)-1-Pyrroline-5-carboxylate + H2O (R03314). Non-enzymatic.
4) (S)-1-Pyrroline-5-carboxylate <=> L-Proline. L-Proline + NADP+ <=> (S)-1-Pyrroline-5-carboxylate + NADPH + H+ (R01251, EC 1.5.1.2). Catalysed by pyrroline-5-carboxylate reductase: proC (PSTAB_3927).

UDP-Glc biosynthesis, Glc => UDP-Glc (module M00549, complete in this genome)
1) alpha-D-Glucose <=> alpha-D-Glucose 6-phosphate. Reaction R01786 (PSTAB_2341, PSTAB_3471), as in step 1 of module M00001.
2) alpha-D-Glucose 6-phosphate <=> D-Glucose 1-phosphate. D-Glucose 1-phosphate <=> alpha-D-Glucose 6-phosphate (R00959, EC 5.4.2.2). Catalysed by phosphoglucomutase: PSTAB_4134; phosphomannomutase / phosphoglucomutase: PSTAB_0506.
3) D-Glucose 1-phosphate <=> UDP-glucose. UTP + D-Glucose 1-phosphate <=> Diphosphate + UDP-glucose (R00289, EC 2.7.7.9). Catalysed by UTP--glucose-1-phosphate uridylyltransferase: galU (PSTAB_2001).

Betaine biosynthesis, choline => betaine (module M00555, complete in this genome)
1) Choline <=> Betaine aldehyde. Choline + Acceptor <=> Betaine aldehyde + Reduced acceptor (R01025, EC 1.1.99.1). Catalysed by choline dehydrogenase: PSTAB_1640.
2) Betaine aldehyde <=> Betaine. Betaine aldehyde + NAD+ + H2O <=> Betaine + NADH + 2 H+ (R02565, EC 1.2.1.8). Catalysed by betaine-aldehyde dehydrogenase: betB (PSTAB_1639). Alternatively: Betaine aldehyde + NADP+ + H2O <=> Betaine + NADPH + 2 H+ (R02566, EC 1.2.1.8). Catalysed by betaine-aldehyde dehydrogenase: betB.

Phosphatidylethanolamine (PE) biosynthesis, PA => PS => PE (module M00093, complete in this genome)
1) Phosphatidate <=> CDP-diacylglycerol. CTP + Phosphatidate <=> Diphosphate + CDP-diacylglycerol (R01799, EC 2.7.7.41). Catalysed by phosphatidate cytidylyltransferase: cdsA (PSTAB_1446).
2) CDP-diacylglycerol <=> Phosphatidylserine. CDP-diacylglycerol + L-Serine <=> CMP + Phosphatidylserine (R01800, EC 2.7.8.8). Catalysed by CDP-diacylglycerol---serine O-phosphatidyltransferase: pssA (PSTAB_3300).
3) Phosphatidylserine <=> Phosphatidylethanolamine. Phosphatidylserine <=> Phosphatidylethanolamine + CO2 (R02055, EC 4.1.1.65). Catalysed by phosphatidylserine decarboxylase: PSTAB_3756.

Arginine biosynthesis, ornithine => arginine (module M00844, complete in this genome)
1) Carbamoyl phosphate + L-Ornithine <=> L-Citrulline. Carbamoyl phosphate + L-Ornithine <=> Orthophosphate + L-Citrulline (R01398, EC 2.1.3.3). Catalysed by ornithine carbamoyltransferase: argF (PSTAB_3041).
2) L-Citrulline + L-Aspartate <=> N-(L-Arginino)succinate. ATP + L-Citrulline + L-Aspartate <=> AMP + Diphosphate + N-(L-Arginino)succinate (R01954, EC 6.3.4.5). Catalysed by argininosuccinate synthase: argG (PSTAB_1110).
3) N-(L-Arginino)succinate <=> L-Arginine + Fumarate. N-(L-Arginino)succinate <=> Fumarate + L-Arginine (R01086, EC 4.3.2.1). Catalysed by argininosuccinate lyase: PSTAB_0557, argH (PSTAB_3049).

GDP-Man biosynthesis, Fru-6P => GDP-Man (module M01000, complete in this genome)
1) D-Fructose 6-phosphate <=> D-Mannose 6-phosphate. D-Mannose 6-phosphate <=> D-Fructose 6-phosphate (R00772, EC 5.3.1.8). Catalysed by mannose-1-phosphate guanylyltransferase / mannose-6-phosphate isomerase: algA (PSTAB_1070).
2) D-Mannose 6-phosphate <=> D-Mannose 1-phosphate (R01818, EC 5.4.2.8). Catalysed by phosphomannomutase / phosphoglucomutase: PSTAB_0506.
3) D-Mannose 1-phosphate <=> GDP-mannose. GTP + D-Mannose 1-phosphate <=> Diphosphate + GDP-mannose (R00885, EC 2.7.7.13). Catalysed by mannose-1-phosphate guanylyltransferase / mannose-6-phosphate isomerase: algA.

Cysteine biosynthesis, serine => cysteine (module M00021, complete in this genome)
1) L-Serine <=> O-Acetyl-L-serine. L-Serine + Acetyl-CoA <=> O-Acetyl-L-serine + CoA (R00586, EC 2.3.1.30). Catalysed by serine O-acetyltransferase: PSTAB_3072, cysE (PSTAB_3091).
2) O-Acetyl-L-serine + Hydrogen sulfide <=> L-Cysteine. O-Acetyl-L-serine + Hydrogen sulfide <=> L-Cysteine + Acetate (R00897, EC 2.5.1.47). Catalysed by cysteine synthase: cysK (PSTAB_2375).

Glutathione biosynthesis, glutamate => glutathione (module M00118, complete in this genome)
1) L-Glutamate <=> gamma-L-Glutamyl-L-cysteine. ATP + L-Glutamate + L-Cysteine <=> ADP + Orthophosphate + gamma-L-Glutamyl-L-cysteine (R00894, EC 6.3.2.2). Catalysed by glutamate---cysteine ligase: gshA (PSTAB_0305).
2) gamma-L-Glutamyl-L-cysteine <=> Glutathione. ATP + gamma-L-Glutamyl-L-cysteine + Glycine <=> ADP + Orthophosphate + Glutathione (R00497, EC 6.3.2.3). Catalysed by glutathione synthase: gshB (PSTAB_3914).

Phosphate acetyltransferase-acetate kinase pathway, acetyl-CoA => acetate (module M00579, complete in this genome)
1) Acetyl-CoA <=> Acetyl phosphate. Acetyl-CoA + Orthophosphate <=> CoA + Acetyl phosphate (R00230, EC 2.3.1.8). Catalysed by phosphate acetyltransferase: PSTAB_1030.
2) Acetyl phosphate <=> Acetate. ATP + Acetate <=> ADP + Acetyl phosphate (R00315, EC 2.7.2.1). Catalysed by acetate kinase: PSTAB_1031.

Glycogen degradation, glycogen => glucose-6P (module M00855, complete in this genome)
1) Starch <=> D-Glucose 1-phosphate. Starch + Orthophosphate <=> Amylose + D-Glucose 1-phosphate (R02111, EC 2.4.1.1). Catalysed by glycogen phosphorylase: glgP (PSTAB_0354), PSTAB_1824; 4-alpha-glucanotransferase: malQ (PSTAB_2027); pullulanase: PSTAB_3005.
2) D-Glucose 1-phosphate <=> D-Glucose 6-phosphate (R08639, EC 5.4.2.2). Catalysed by phosphoglucomutase: PSTAB_4134; phosphomannomutase / phosphoglucomutase: PSTAB_0506.

Proline degradation, proline => glutamate (module M00970, complete in this genome)
1) L-Proline <=> (S)-1-Pyrroline-5-carboxylate. L-Proline + Quinone <=> (S)-1-Pyrroline-5-carboxylate + Hydroquinone (R01253, EC 1.5.5.2). Catalysed by RHH-type transcriptional regulator, proline utilization regulon repressor / proline dehydrogenase / delta 1-pyrroline-5-carboxylate dehydrogenase: putA (PSTAB_1151).
2) (S)-1-Pyrroline-5-carboxylate <=> L-Glutamate 5-semialdehyde. L-Glutamate 5-semialdehyde <=> (S)-1-Pyrroline-5-carboxylate + H2O (R03314). Non-enzymatic.
3) L-Glutamate 5-semialdehyde <=> L-Glutamate. L-Glutamate 5-semialdehyde + NADP+ + H2O <=> L-Glutamate + NADPH + H+ (R13148, EC 1.2.1.88). Catalysed by RHH-type transcriptional regulator, proline utilization regulon repressor / proline dehydrogenase / delta 1-pyrroline-5-carboxylate dehydrogenase: putA.

UDP-Galf biosynthesis, UDP-Glc => UDP-Galf (module M01004, complete in this genome)
1) UDP-glucose <=> UDP-alpha-D-galactose (R00291, EC 5.1.3.2). Catalysed by UDP-glucose 4-epimerase: PSTAB_0702, galE (PSTAB_2932).
2) UDP-alpha-D-galactose <=> UDP-alpha-D-galactofuranose (R00505, EC 5.4.99.9). Catalysed by UDP-galactopyranose mutase: PSTAB_2930.

Pentose phosphate pathway (Pentose phosphate cycle) (module M00004, partly present)
1) beta-D-Glucose 6-phosphate <=> D-Glucono-1,5-lactone 6-phosphate. Reaction R02736 (zwf, PSTAB_2209, PSTAB_3469), as in step 1 of module M00008. Alternatively: beta-D-Glucose 6-phosphate + NAD+ <=> D-Glucono-1,5-lactone 6-phosphate + NADH + H+ (R10907, EC 1.1.1.363). Catalysed by glucose-6-phosphate 1-dehydrogenase: zwf, PSTAB_2209, PSTAB_3469.
2) D-Glucono-1,5-lactone 6-phosphate <=> 6-Phospho-D-gluconate. Reaction R02035 (PSTAB_2208, PSTAB_3468, PSTAB_0205), as in step 2 of module M00008.
3) 6-Phospho-D-gluconate <=> D-Ribulose 5-phosphate. Reaction R01528 or R10221. No gene is listed for this step.
4) D-Ribulose 5-phosphate <=> D-Xylulose 5-phosphate. Reaction R01529 (PSTAB_0637), as in step 4 of module M00007.
5) From the product of step 3: D-Ribulose 5-phosphate <=> D-Ribose 5-phosphate. Reaction R01056 (rpiA), as in step 5 of module M00007.
6) D-Ribose 5-phosphate + D-Xylulose 5-phosphate <=> Sedoheptulose 7-phosphate + D-Glyceraldehyde 3-phosphate. Reaction R01641 (tktA), as in step 3 of module M00007.
7) Sedoheptulose 7-phosphate + D-Glyceraldehyde 3-phosphate <=> D-Erythrose 4-phosphate + D-Fructose 6-phosphate. Reaction R08575 (PSTAB_1570), as in step 2 of module M00007.
8) D-Erythrose 4-phosphate + D-Xylulose 5-phosphate <=> D-Fructose 6-phosphate + D-Glyceraldehyde 3-phosphate. Reaction R01067 (tktA), as in step 1 of module M00007.
9) D-Fructose 6-phosphate <=> alpha-D-Glucose 6-phosphate. Reaction R13199 (PSTAB_3346), as in step 2 of module M00001.
10) alpha-D-Glucose 6-phosphate <=> beta-D-Glucose 6-phosphate (R02739, EC 5.1.3.15, 5.3.1.9). Catalysed by glucose-6-phosphate 1-epimerase: PSTAB_4075; glucose-6-phosphate isomerase: PSTAB_3346.

KDO2-lipid A biosynthesis, Raetz pathway, LpxL-LpxM type (module M00060, partly present)
1) UDP-N-acetyl-alpha-D-glucosamine <=> UDP-3-O-(3-hydroxytetradecanoyl)-N-acetylglucosamine. (3R)-3-Hydroxytetradecanoyl-[acyl-carrier protein] + UDP-N-acetyl-alpha-D-glucosamine <=> Acyl-carrier protein + UDP-3-O-(3-hydroxytetradecanoyl)-N-acetylglucosamine (R04567, EC 2.3.1.129). Catalysed by UDP-N-acetylglucosamine acyltransferase: lpxA (PSTAB_1453).
2) UDP-3-O-(3-hydroxytetradecanoyl)-N-acetylglucosamine <=> UDP-3-O-(3-hydroxytetradecanoyl)-D-glucosamine. UDP-3-O-(3-hydroxytetradecanoyl)-N-acetylglucosamine + H2O <=> UDP-3-O-(3-hydroxytetradecanoyl)-D-glucosamine + Acetate (R04587, EC 3.5.1.108). Catalysed by UDP-3-O-[3-hydroxymyristoyl] N-acetylglucosamine deacetylase: lpxC (PSTAB_0991).
3) UDP-3-O-(3-hydroxytetradecanoyl)-D-glucosamine <=> UDP-2,3-bis(3-hydroxytetradecanoyl)glucosamine. UDP-3-O-(3-hydroxytetradecanoyl)-D-glucosamine + (3R)-3-Hydroxytetradecanoyl-[acyl-carrier protein] <=> UDP-2,3-bis(3-hydroxytetradecanoyl)glucosamine + Acyl-carrier protein (R04550, EC 2.3.1.191). Catalysed by UDP-3-O-[3-hydroxymyristoyl] glucosamine N-acyltransferase: lpxD (PSTAB_1451).
4) UDP-2,3-bis(3-hydroxytetradecanoyl)glucosamine <=> Lipid X. UDP-2,3-bis(3-hydroxytetradecanoyl)glucosamine + H2O <=> UMP + Lipid X (R04549, EC 3.6.1.54). Catalysed by UDP-2,3-diacylglucosamine hydrolase: lpxH (PSTAB_1951).
5) UDP-2,3-bis(3-hydroxytetradecanoyl)glucosamine + Lipid X <=> Lipid A disaccharide. UDP-2,3-bis(3-hydroxytetradecanoyl)glucosamine + Lipid X <=> UDP + Lipid A disaccharide (R04606, EC 2.4.1.182). Catalysed by lipid-A-disaccharide synthase: lpxB (PSTAB_1454).
6) Lipid A disaccharide <=> 2,3,2'3'-Tetrakis(3-hydroxytetradecanoyl)-D-glucosaminyl-1,6-beta-D-glucosamine 1,4'-bisphosphate. ATP + Lipid A disaccharide <=> ADP + 2,3,2'3'-Tetrakis(3-hydroxytetradecanoyl)-D-glucosaminyl-1,6-beta-D-glucosamine 1,4'-bisphosphate (R04657, EC 2.7.1.130). Catalysed by tetraacyldisaccharide 4'-kinase: lpxK (PSTAB_2617).
7) 2,3,2'3'-Tetrakis(3-hydroxytetradecanoyl)-D-glucosaminyl-1,6-beta-D-glucosamine 1,4'-bisphosphate <=> 3-Deoxy-D-manno-octulosonyl-lipid IV(A). 2,3,2'3'-Tetrakis(3-hydroxytetradecanoyl)-D-glucosaminyl-1,6-beta-D-glucosamine 1,4'-bisphosphate + CMP-3-deoxy-D-manno-octulosonate <=> 3-Deoxy-D-manno-octulosonyl-lipid IV(A) + CMP (R04658, EC 2.4.99.12). Catalysed by 3-deoxy-D-manno-octulosonic-acid transferase: kdtA (PSTAB_3775).
8) 3-Deoxy-D-manno-octulosonyl-lipid IV(A) <=> KDO2-lipid IVA. 3-Deoxy-D-manno-octulosonyl-lipid IV(A) + CMP-3-deoxy-D-manno-octulosonate <=> KDO2-lipid IVA + CMP (R05074, EC 2.4.99.13). Catalysed by 3-deoxy-D-manno-octulosonic-acid transferase: kdtA.
9) KDO2-lipid IVA <=> Lauroyl-KDO2-lipid IV(A). Dodecanoyl-[acyl-carrier protein] + KDO2-lipid IVA <=> Lauroyl-KDO2-lipid IV(A) + Acyl-carrier protein (R05146, EC 2.3.1.241). Catalysed by Kdo2-lipid IVA lauroyltransferase/acyltransferase: PSTAB_0018, htrB (PSTAB_1357).
10) Lauroyl-KDO2-lipid IV(A) <=> KDO2-lipid A. Reaction R05075. No gene is listed for this step.

Reductive citrate cycle (Arnon-Buchanan cycle) (module M00173, partly present)
1) Acetyl-CoA <=> Pyruvate. Reaction R01196 or R10866. No gene is listed for this step.
2) Pyruvate <=> Phosphoenolpyruvate. ATP + Pyruvate + H2O <=> AMP + Phosphoenolpyruvate + Orthophosphate (R00199, EC 2.7.9.2). Catalysed by pyruvate, water dikinase: ppsA (PSTAB_1939).
3) Phosphoenolpyruvate <=> Oxaloacetate. Orthophosphate + Oxaloacetate <=> H2O + Phosphoenolpyruvate + CO2 (R00345, EC 4.1.1.31). Catalysed by phosphoenolpyruvate carboxylase: PSTAB_2731.
- Alternative to steps 2-3: Pyruvate <=> Oxaloacetate. ATP + Pyruvate + HCO3- <=> ADP + Orthophosphate + Oxaloacetate (R00344, EC 6.4.1.1). Catalysed by pyruvate carboxylase subunit A: accC (PSTAB_0250); pyruvate carboxylase subunit B: oadA (PSTAB_0251).
4) Oxaloacetate <=> (S)-Malate. Reaction R00342. No gene is listed for this step.
5) (S)-Malate <=> Fumarate. Reaction R01082 (fumA, fumC), as in step 9 of module M00009.
6) Fumarate <=> Succinate. Reaction R02164 (sdhA, sdhB, sdhC, sdhD), as in step 8 of module M00009.
7) Succinate <=> Succinyl-CoA. Reaction R00405 (sucC), as in step 7 of module M00009.
8) Succinyl-CoA <=> 2-Oxoglutarate. Reaction R01197. No gene is listed for this step.
9) 2-Oxoglutarate <=> Isocitrate. Reaction R00267 (icdA, icd), as in step 3 of module M00009.
10) Isocitrate <=> cis-Aconitate. Reaction R01900 (acnA, acnB), as in step 2 of module M00009.
11) cis-Aconitate <=> Citrate. Reaction R01325 (acnA, acnB), as in step 2 of module M00009.
12) Citrate <=> (3S)-Citryl-CoA. Reaction R01322. No gene is listed for this step.
13) (3S)-Citryl-CoA <=> Oxaloacetate + Acetyl-CoA. Reaction R00354. No gene is listed for this step.

Methionine biosynthesis, aspartate => homoserine => methionine (module M00017, partly present)
1) L-Aspartate <=> 4-Phospho-L-aspartate. Reaction R00480 (PSTAB_0242, lysC), as in step 1 of module M00016.
2) 4-Phospho-L-aspartate <=> L-Aspartate 4-semialdehyde. Reaction R02291 (asd), as in step 2 of module M00016.
3) L-Aspartate 4-semialdehyde <=> L-Homoserine. Reaction R01773 (metL), as in step 3 of module M00018. Alternatively: Reaction R01775 (metL), as in step 3 of module M00018.
4) L-Homoserine <=> O-Succinyl-L-homoserine. Succinyl-CoA + L-Homoserine <=> CoA + O-Succinyl-L-homoserine (R01777, EC 2.3.1.46). Catalysed by homoserine O-acetyltransferase/O-succinyltransferase: PSTAB_1891, metX (PSTAB_3931).
5) O-Succinyl-L-homoserine <=> L-Cystathionine. Reaction R03260. No gene is listed for this step.
6) From the product of step 3: L-Homoserine <=> O-Phospho-L-homoserine. Reaction R01771 (thrH, thrB), as in step 4 of module M00018.
7) O-Phospho-L-homoserine <=> L-Cystathionine. Reaction R13363. No gene is listed for this step.
8) L-Cystathionine <=> L-Homocysteine. Reaction R01286. No gene is listed for this step.
9) L-Homocysteine <=> L-Methionine. 5-Methyltetrahydrofolate + L-Homocysteine <=> Tetrahydrofolate + L-Methionine (R00946, EC 2.1.1.13). Catalysed by 5-methyltetrahydrofolate--homocysteine methyltransferase: metH (PSTAB_2106). Alternatively: 5-Methyltetrahydropteroyltri-L-glutamate + L-Homocysteine <=> Tetrahydropteroyltri-L-glutamate + L-Methionine (R04405, EC 2.1.1.14). Catalysed by 5-methyltetrahydropteroyltriglutamate--homocysteine methyltransferase: metE (PSTAB_2875).

Lysine degradation, bacteria, L-lysine => glutarate => succinate/acetyl-CoA (module M00957, partly present)
1) L-Lysine <=> 5-Aminopentanamide. Reaction R00449. No gene is listed for this step.
2) 5-Aminopentanamide <=> 5-Aminopentanoate. Reaction R02273. No gene is listed for this step.
3) 5-Aminopentanoate <=> 5-Oxopentanoate. 5-Aminopentanoate + 2-Oxoglutarate <=> 5-Oxopentanoate + L-Glutamate (R02274, EC 2.6.1.48). Catalysed by 5-aminovalerate/4-aminobutyrate aminotransferase: gabT (PSTAB_0636).
4) 5-Oxopentanoate <=> Glutarate. 5-Oxopentanoate + NAD+ + H2O <=> Glutarate + NADH + H+ (R02401, EC 1.2.1.20). Catalysed by succinate-semialdehyde dehydrogenase / glutarate-semialdehyde dehydrogenase: gabD (PSTAB_0149), gabD (PSTAB_0635).
5) Glutarate + 2-Oxoglutarate <=> (S)-2-Hydroxyglutarate + Succinate. Reaction R12216. No gene is listed for this step.
6) (S)-2-Hydroxyglutarate <=> 2-Oxoglutarate. Reaction R12217. No gene is listed for this step.
7) From the product of step 4: Glutarate <=> Glutaryl-CoA. Glutarate + Succinyl-CoA <=> Glutaryl-CoA + Succinate (R13035, EC 2.8.3.-). Catalysed by glutaryl-CoA transferase: PSTAB_0474.
8) Glutaryl-CoA <=> Crotonoyl-CoA. Glutaryl-CoA + Electron-transferring flavoprotein <=> Crotonoyl-CoA + Reduced electron-transferring flavoprotein + CO2 (R02488, EC 1.3.8.6). Catalysed by glutaryl-CoA dehydrogenase: gcdH (PSTAB_0473).
9) Crotonoyl-CoA <=> (S)-3-Hydroxybutanoyl-CoA. Reaction R03026 (PSTAB_1820, faoA), as in step 26 of module M00087.
10) (S)-3-Hydroxybutanoyl-CoA <=> Acetoacetyl-CoA. Reaction R01975 (faoA, PSTAB_0151), as in step 27 of module M00087.
11) Acetoacetyl-CoA <=> Acetyl-CoA. Reaction R00238 (PSTAB_1811, PSTAB_3259, fadA, PSTAB_2403), as in step 28 of module M00087.

Thiamine biosynthesis, prokaryotes, AIR (+ DXP/glycine) => TMP/TPP (module M00895, partly present)
1) Sulfur-carrier protein <=> Adenylyl-[sulfur-carrier protein]. Reaction R07459. No gene is listed for this step.
2) Adenylyl-[sulfur-carrier protein] <=> Thiocarboxy-[sulfur-carrier protein]. [Enzyme]-S-sulfanylcysteine + Adenylyl-[sulfur-carrier protein] + Reduced acceptor <=> AMP + Thiocarboxy-[sulfur-carrier protein] + [Enzyme]-cysteine + Acceptor (R07461, EC 2.8.1.4). Catalysed by tRNA uracil 4-sulfurtransferase: thiI (PSTAB_0385).
3) New starting compound: Glycine <=> Iminoglycine. Glycine + Oxygen <=> Iminoglycine + Hydrogen peroxide (R07463, EC 1.4.3.19). Catalysed by glycine oxidase: thiO (PSTAB_0876).
4) 1-Deoxy-D-xylulose 5-phosphate + Iminoglycine + Thiocarboxy-[sulfur-carrier protein] <=> 2-[(2R,5Z)-2-Carboxy-4-methylthiazol-5(2H)-ylidene]ethyl phosphate. 1-Deoxy-D-xylulose 5-phosphate + Iminoglycine + Thiocarboxy-[sulfur-carrier protein] <=> 2-[(2R,5Z)-2-Carboxy-4-methylthiazol-5(2H)-ylidene]ethyl phosphate + Sulfur-carrier protein + 2 H2O (R10247, EC 2.8.1.10). Catalysed by thiazole synthase: thiG (PSTAB_3939).
5) 2-[(2R,5Z)-2-Carboxy-4-methylthiazol-5(2H)-ylidene]ethyl phosphate <=> 2-(2-Carboxy-4-methylthiazol-5-yl)ethyl phosphate. Reaction R09977. No gene is listed for this step.
6) New starting compound: Aminoimidazole ribotide <=> 4-Amino-2-methyl-5-(phosphooxymethyl)pyrimidine. Aminoimidazole ribotide + S-Adenosyl-L-methionine <=> 4-Amino-2-methyl-5-(phosphooxymethyl)pyrimidine + 5'-Deoxyadenosine + L-Methionine + Formate + CO (R03472, EC 4.1.99.17). Catalysed by phosphomethylpyrimidine synthase: thiC (PSTAB_3772).
7) 4-Amino-2-methyl-5-(phosphooxymethyl)pyrimidine <=> 4-Amino-5-hydroxymethyl-2-methylpyrimidine diphosphate. ATP + 4-Amino-2-methyl-5-(phosphooxymethyl)pyrimidine <=> ADP + 4-Amino-5-hydroxymethyl-2-methylpyrimidine diphosphate (R04509, EC 2.7.4.7). Catalysed by hydroxymethylpyrimidine/phosphomethylpyrimidine kinase: thiD (PSTAB_3709).
8) 4-Amino-5-hydroxymethyl-2-methylpyrimidine diphosphate + 2-(2-Carboxy-4-methylthiazol-5-yl)ethyl phosphate <=> Thiamin monophosphate. 4-Amino-5-hydroxymethyl-2-methylpyrimidine diphosphate + 2-(2-Carboxy-4-methylthiazol-5-yl)ethyl phosphate <=> Thiamin monophosphate + Diphosphate + CO2 (R10712, EC 2.5.1.3). Catalysed by thiamine-phosphate pyrophosphorylase: thiE (PSTAB_3710).
9) Thiamin monophosphate <=> Thiamin diphosphate. ATP + Thiamin monophosphate <=> ADP + Thiamin diphosphate (R00617, EC 2.7.4.16). Catalysed by thiamine-monophosphate kinase: thiL (PSTAB_0727).

De novo pyrimidine biosynthesis, glutamine (+ PRPP) => UMP (module M00051, partly present)
1) L-Glutamine <=> Carbamoyl phosphate. 2 ATP + L-Glutamine + HCO3- + H2O <=> 2 ADP + Orthophosphate + L-Glutamate + Carbamoyl phosphate (R00575, EC 6.3.5.5). Catalysed by carbamoyl-phosphate synthase large subunit: carB (PSTAB_3368); carbamoyl-phosphate synthase small subunit: carA (PSTAB_3369).
2) Carbamoyl phosphate <=> N-Carbamoyl-L-aspartate. Carbamoyl phosphate + L-Aspartate <=> Orthophosphate + N-Carbamoyl-L-aspartate (R01397, EC 2.1.3.2). Catalysed by aspartate carbamoyltransferase catalytic subunit: pyrB (PSTAB_3919).
3) N-Carbamoyl-L-aspartate <=> (S)-Dihydroorotate. (S)-Dihydroorotate + H2O <=> N-Carbamoyl-L-aspartate (R01993, EC 3.5.2.3). Catalysed by dihydroorotase: pyrC (PSTAB_1108), pyrC (PSTAB_3920).
4) (S)-Dihydroorotate <=> Orotate. (S)-Dihydroorotate + Quinone <=> Orotate + Hydroquinone (R01868, EC 1.3.5.2). Catalysed by dihydroorotate dehydrogenase: pyrD (PSTAB_2288).
5) Orotate + 5-Phospho-alpha-D-ribose 1-diphosphate <=> Orotidine 5'-phosphate. Orotidine 5'-phosphate + Diphosphate <=> Orotate + 5-Phospho-alpha-D-ribose 1-diphosphate (R01870, EC 2.4.2.10). Catalysed by orotate phosphoribosyltransferase: pyrE (PSTAB_0502).
6) Orotidine 5'-phosphate <=> UMP. Orotidine 5'-phosphate <=> UMP + CO2 (R00965, EC 4.1.1.23). Catalysed by orotidine-5'-phosphate decarboxylase: pyrF (PSTAB_2578).

Leucine degradation, leucine => acetoacetate + acetyl-CoA (module M00036, partly present)
1) L-Leucine <=> 4-Methyl-2-oxopentanoate. L-Leucine + 2-Oxoglutarate <=> 4-Methyl-2-oxopentanoate + L-Glutamate (R01090, EC 2.6.1.42). Catalysed by branched-chain amino acid aminotransferase: ilvE.
2) 4-Methyl-2-oxopentanoate + Enzyme N6-(lipoyl)lysine => [Dihydrolipoyllysine-residue (2-methylpropanoyl)transferase] S-(3-methylbutanoyl)dihydrolipoyllysine. Reaction R07601 then R07602. No gene is listed for this step.
3) [Dihydrolipoyllysine-residue (2-methylpropanoyl)transferase] S-(3-methylbutanoyl)dihydrolipoyllysine <=> 3-Methylbutanoyl-CoA + Enzyme N6-(dihydrolipoyl)lysine. Reaction R04097. No gene is listed for this step.
4) Enzyme N6-(dihydrolipoyl)lysine <=> Enzyme N6-(lipoyl)lysine. Reaction R07618 (lpdG), as in step 6 of module M00009.
5) From the product of step 3: 3-Methylbutanoyl-CoA <=> 3-Methylcrotonyl-CoA. 3-Methylbutanoyl-CoA + FAD <=> 3-Methylcrotonyl-CoA + FADH2 (R04095, EC 1.3.8.4, 1.3.8.7). Catalysed by acyl-CoA dehydrogenase: acd, PSTAB_2082, PSTAB_3524; isovaleryl-CoA dehydrogenase: PSTAB_0206, PSTAB_3251.
6) 3-Methylcrotonyl-CoA <=> 3-Methylglutaconyl-CoA. ATP + 3-Methylcrotonyl-CoA + HCO3- <=> ADP + Orthophosphate + 3-Methylglutaconyl-CoA (R04138, EC 6.4.1.4). Catalysed by 3-methylcrotonyl-CoA carboxylase alpha subunit: PSTAB_3255; 3-methylcrotonyl-CoA carboxylase beta subunit: PSTAB_3253.
7) 3-Methylglutaconyl-CoA <=> (S)-3-Hydroxy-3-methylglutaryl-CoA. (S)-3-Hydroxy-3-methylglutaryl-CoA <=> 3-Methylglutaconyl-CoA + H2O (R02085, EC 4.2.1.18). Catalysed by methylglutaconyl-CoA hydratase: PSTAB_3254.
8) (S)-3-Hydroxy-3-methylglutaryl-CoA <=> Acetoacetate. (S)-3-Hydroxy-3-methylglutaryl-CoA <=> Acetyl-CoA + Acetoacetate (R01360, EC 4.1.3.4). Catalysed by hydroxymethylglutaryl-CoA lyase: mvaB (PSTAB_1611), PSTAB_3256.
